Gut microbiome atlas model msp_0772: Terpenoid backbone biosynthesis
Organism: Clostridiales bacterium 1 7 47FAA  & VE202-28 (metagenomic species pangenome msp_0772)
11 reactions.
The model file names no subsystems; reactions are grouped by the subsystem or pathway that their identifiers have in BiGG, VMH, KEGG or MetaCyc, so a group may be only a fragment of its pathway.

1. (R)-Mevalonate:NAD+ oxidoreductase (CoA-acetylating), EC 1.1.1.88
   2 NAD + CoA + Mevalonic acid <=> 2 NADH + 2 H+ + HMG-CoA  (cytosol)

2. ATP:(R)-5-phosphomevalonate phosphotransferase, EC 2.7.4.2
   ATP + 5-phosphomevalonate <=> ADP + 5-diphosphomevalonate  (cytosol)

3. ATP:(R)-5-diphosphomevalonate carboxy-lyase (dehydrating), EC 4.1.1.33
   ATP + 5-diphosphomevalonate => ADP + Phosphate + CO2 + Isopentenyldiphosphate  (cytosol)

4. Isopentenyl-diphosphate delta3-delta2-isomerase, EC 5.3.3.2
   Isopentenyldiphosphate <=> DMAPP  (cytosol)

5. Dimethylallyl-diphosphate:isopentenyl-diphosphate, EC 2.5.1.1, 2.5.1.10, 2.5.1.29
   Isopentenyldiphosphate + DMAPP => PPi + Geranyldiphosphate  (cytosol)

6. Geranyl-diphosphate:isopentenyl-diphosphate geranyltrans-transferase, EC 2.5.1.1, 2.5.1.10, 2.5.1.29
   Isopentenyldiphosphate + Geranyldiphosphate => PPi + Farnesyldiphosphate  (cytosol)

7. decaprenyl synthase, EC 2.5.1.91
   7 Isopentenyldiphosphate + Farnesyldiphosphate => 7 PPi + all trans Decaprenyl diphosphate  (cytosol)

8. CTP: 2-C-Methyl-D-erythritol 4-phosphate cytidylyltransferase, EC 2.7.7.60
   CTP + 2-C-methyl-D-erythritol4-phosphate <=> PPi + 4--cytidine5-diphospho-2-C-methyl-D-erythritol  (cytosol)

9. 2-Phospho-4-(cytidine 5'-diphospho)-2-C-methyl-D-erythritol, EC 4.6.1.12
   CMP + 2-C-methyl-D-erythritol2-4-cyclodiphosphate => 2-phospho-4--cytidine5-diphospho-2-C-methyl-D-erythritol  (cytosol)

10. 1-Deoxy-D-xylulose-5-phosphate isomeroreductase, EC 1.1.1.267
   NADP + 2-C-methyl-D-erythritol4-phosphate <=> NADPH + H+ + 1-deoxy-D-xylulose5-phosphate  (cytosol)

11. (E)-4-hydroxy-3-methylbut-2-en-1-yl-diphosphate:oxidized ferredoxinoxidoreductase (hydrating), EC 1.17.7.1
   2-C-methyl-D-erythritol2-4-cyclodiphosphate + 2 Reducedferredoxin <=> H2O + 1-Hydroxy-2-methyl-2-butenyl 4-diphosphate + 2 Oxidizedferredoxin  (cytosol)